# De Novo Triacylglycerol Biosynthesis TG(14:1(9Z)/20:5(5Z,8Z,11Z,14Z,17Z)/22:0) (SMP0073439, PW074455)

Organism: Bos taurus
Category: Metabolic

## Description
A triglyceride (TG, triacylglycerol, TAG, or triacylglyceride) is an ester derived from glycerol and three fatty acids. Triglycerides are the main constituents of body fat in humans and other animals, as well as vegetable fat. They are also present in the blood to enable the bidirectional transference of adipose fat and blood glucose from the liver, and are a major component of human skin oils (Wikipedia). De novo biosynthesis of triglycerides is also known as the phosphatidic acid pathway, and it is mainly associated with the liver and adipose tissue. All membrane-localized enzymes are coloured dark green in the image. First, dihydroxyacetone phosphate (or glycerone phosphate) from glycolysis is used by the cytosolic enzyme glycerol-3-phosphate dehydrogenase [NAD(+)] to synthesize sn-glycerol 3-phosphate. Second, the mitochondrial outer membrane enzyme glycerol-3-phosphate acyltransferase esterifies an acyl-group to the sn-1 position of sn-glycerol 3-phosphate to form 1-acyl-sn-glycerol 3-phosphate (lysophosphatidic acid or LPA). The next three steps are localized to the endoplasmic reticulum membrane. The enzyme 1-acyl-sn-glycerol-3-phosphate acyltransferase converts LPA into phosphatidic acid (1,2-diacyl-sn-glycerol 3-phosphate) by esterifying an acyl-group to the sn-2 position of the glycerol backbone. Next, magnesium-dependent phosphatidate phosphatase catalyzes the conversion of phosphatidic acid into diacylglycerol. Last, the enzyme diacylglycerol O-acyltransferase synthesizes triacylglycerol from diacylglycerol and a fatty acyl-CoA.

## Proteins
Glycerol-3-phosphate dehydrogenase [NAD(+)], cytoplasmic (GPD1, Q5EA88); Dihydroxyacetone phosphate acyltransferase (GNPAT, A4IF87); Lipin 1 (LPIN1, E1BPE8); Diacylglycerol O-acyltransferase 1 (DGAT1, Q8MK44); 1-acyl-sn-glycerol-3-phosphate acyltransferase alpha (AGPAT1, Q95JH2)

## Metabolites
Coenzyme A; DG(14:1(9Z)/20:5(5Z,8Z,11Z,14Z,17Z)/0:0); Dihydroxyacetone phosphate; Docosanoyl-CoA; Eicosapentaenoyl-CoA; Glycerol 3-phosphate; Hydrogen Ion; LPA(14:1(9Z)/0:0); Myristoleoyl-CoA; NAD; NADH; PA(14:1(9Z)/20:5(5Z,8Z,11Z,14Z,17Z)); Phosphate; TG(14:1(9Z)/20:5(5Z,8Z,11Z,14Z,17Z)/22:0); Water

## Reactions and transport
1. NADH + Dihydroxyacetone phosphate + Hydrogen Ion => NAD + Glycerol 3-phosphate; enzyme: Glycerol-3-phosphate dehydrogenase [NAD(+)], cytoplasmic (GPD1)
2. Myristoleoyl-CoA + Glycerol 3-phosphate => Coenzyme A + LPA(14:1(9Z)/0:0); enzyme: Dihydroxyacetone phosphate acyltransferase (GNPAT)
3. Transport: LPA(14:1(9Z)/0:0) [Mitochondrial Outer Membrane] => LPA(14:1(9Z)/0:0) [Endoplasmic Reticulum Membrane]
4. Eicosapentaenoyl-CoA + LPA(14:1(9Z)/0:0) => Coenzyme A + PA(14:1(9Z)/20:5(5Z,8Z,11Z,14Z,17Z)); enzyme: 1-acyl-sn-glycerol-3-phosphate acyltransferase alpha (AGPAT1)
5. PA(14:1(9Z)/20:5(5Z,8Z,11Z,14Z,17Z)) + Water => Phosphate + DG(14:1(9Z)/20:5(5Z,8Z,11Z,14Z,17Z)/0:0); enzyme: Lipin 1 (LPIN1)
6. Docosanoyl-CoA + DG(14:1(9Z)/20:5(5Z,8Z,11Z,14Z,17Z)/0:0) => Coenzyme A + TG(14:1(9Z)/20:5(5Z,8Z,11Z,14Z,17Z)/22:0); enzyme: Diacylglycerol O-acyltransferase 1 (DGAT1)

## Linked pathways
Glycolysis via Dihydroxyacetone phosphate